anteiso-branched-chain fatty acid biosynthesis in an organism or community that the file does not name
Subsystem of GCA_030296915.1 (dienerlab/2026_strain_course), a genome-scale metabolic model of an organism or community that the file does not name. It holds 80 reactions and 8 genes.

1. L-Leucine:2-oxoglutarate aminotransferase (rxn00806_c0), EC 2.6.1.42
   2-Oxoglutarate + L-Leucine ⇌ L-Glutamate + 4MOP  (cytosol)
   Genes: AP028031_1_1959

2. L-Valine:2-oxoglutarate aminotransferase (rxn00903_c0), EC 2.6.1.42
   2-Oxoglutarate + L-Valine ⇌ L-Glutamate + 3-Methyl-2-oxobutanoate  (cytosol)
   Genes: AP028031_1_1959

3. L-Isoleucine:2-oxoglutarate aminotransferase (rxn01575_c0), EC 2.6.1.42
   2-Oxoglutarate + L-Isoleucine ⇌ L-Glutamate + 3MOP  (cytosol)
   Genes: AP028031_1_1959

4. Dodecanoyl-[acyl-carrier protein]:malonyl-CoA C-acyltransferase(decarboxylating, oxoacyl- and enoyl-reducing) (rxn05324_c0), EC 1.3.1.9
   H+ + NADH + (2E)-Dodecenoyl-[acp] → NAD + Dodecanoyl-ACP  (cytosol)
   Genes: AP028031_1_1612 or AP028031_1_379

5. dodecanoyl-[acyl-carrier-protein]:malonyl-[acyl-carrier-protein] C-acyltransferase (decarboxylating) (rxn05345_c0), EC 2.3.1.179, 2.3.1.41
   H+ + Dodecanoyl-ACP + Malonyl-acyl-carrierprotein- → CO2 + 3-oxotetradecanoyl-acp + ACP  (cytosol)
   Genes: AP028031_1_2393 or AP028031_1_2394 or AP028031_1_379 or AP028031_1_973

6. (3R)-3-Hydroxytetradecanoyl-[acyl-carrier-protein]:NADP+ oxidoreductase (rxn05342_c0), EC 1.1.1.100
   NADP + HMA ⇌ H+ + NADPH + 3-oxotetradecanoyl-acp  (cytosol)
   Genes: AP028031_1_2394 or AP028031_1_379

7. Dodecanoyl-[acyl-carrier-protein] hydrolase (rxn06556_c0), EC 3.1.2.21
   H2O + Dodecanoyl-ACP → H+ + ACP + ddca  (cytosol)
   Genes: AP028031_1_1255 or AP028031_1_2258

8. (3R)-3-Hydroxybutanoyl-[acyl-carrier-protein] hydro-lyase (rxn05329_c0), EC 4.2.1.59
   (R)-3-Hydroxybutanoyl-[acyl-carrier protein] → H2O + But-2-enoyl-[acyl-carrier protein]  (cytosol)

9. Butyryl-[acyl-carrier protein]:malonyl-CoA C-acyltransferase(decarboxylating, oxoacyl- and enoyl-reducing) (rxn05322_c0), EC 1.3.1.9
   H+ + NADH + But-2-enoyl-[acyl-carrier protein] → NAD + Butyryl-ACP  (cytosol)
   Genes: AP028031_1_1612 or AP028031_1_379

10. butyryl-[acyl-carrier protein]:malonyl-[acyl-carrier-protein] C-acyltransferase (decarboxylating) (rxn05346_c0), EC 2.3.1.179, 2.3.1.41
   H+ + Butyryl-ACP + Malonyl-acyl-carrierprotein- → CO2 + 3-Oxohexanoyl-[acp] + ACP  (cytosol)
   Genes: AP028031_1_2393 or AP028031_1_2394 or AP028031_1_379 or AP028031_1_973

11. (3R)-3-Hydroxyhexanoyl-[acyl-carrier-protein]:NADP+ oxidoreductase (rxn05337_c0), EC 1.1.1.100
   NADP + D-3-Hydroxyhexanoyl-[acp] ⇌ H+ + NADPH + 3-Oxohexanoyl-[acp]  (cytosol)
   Genes: AP028031_1_2394 or AP028031_1_379

12. 3-hydroxyacyl-[acyl-carrier-protein] dehydratase (n-C4:0) (rxn07981_c0), EC 4.2.1.59
   (R)-3-Hydroxyacyl-[acyl-carrier protein] ⇌ H2O + But-2-enoyl-[acyl-carrier protein]  (cytosol)

13. (3R)-3-Hydroxybutanoyl-[acyl-carrier-protein] hydro-lyase (rxn05330_c0), EC 2.3.1.85, 2.3.1.86
   D-3-Hydroxyhexanoyl-[acp] ⇌ H2O + (2E)-Hexenoyl-[acp]  (cytosol)
   Genes: AP028031_1_2394 or AP028031_1_379

14. Hexanoyl-[acyl-carrier protein]:malonyl-CoA C-acyltransferase(decarboxylating, oxoacyl- and enoyl-reducing) (rxn05326_c0), EC 1.3.1.9
   H+ + NADH + (2E)-Hexenoyl-[acp] → NAD + Hexanoyl-ACP  (cytosol)
   Genes: AP028031_1_1612 or AP028031_1_379

15. hexanoyl-[acyl-carrier protein]:malonyl-[acyl-carrier-protein] C-acyltransferase (decarboxylating) (rxn05350_c0), EC 2.3.1.179, 2.3.1.41
   H+ + Hexanoyl-ACP + Malonyl-acyl-carrierprotein- → CO2 + 3-oxooctanoyl-acp + ACP  (cytosol)
   Genes: AP028031_1_2393 or AP028031_1_2394 or AP028031_1_379 or AP028031_1_973

16. (3R)-3-Hydroxyoctanoyl-[acyl-carrier-protein]:NADP+ oxidoreductase (rxn05341_c0), EC 1.1.1.100
   NADP + (R)-3-Hydroxyoctanoyl-[acyl-carrier protein] ⇌ H+ + NADPH + 3-oxooctanoyl-acp  (cytosol)
   Genes: AP028031_1_2394 or AP028031_1_379

17. Hexanoyl-[acyl-carrier protein]:oxoacyl- and enoyl-reducing and thioester-hydrolysing) (rxn05357_c0), EC 2.3.1.85, 2.3.1.86
   H+ + NADPH + (2E)-Hexenoyl-[acp] → NADP + Hexanoyl-ACP  (cytosol)
   Genes: AP028031_1_379

18. (3R)-3-Hydroxypalmitoyl-[acyl-carrier-protein] hydro-lyase (rxn05332_c0), EC 2.3.1.85, 2.3.1.86
   R-3-hydroxypalmitoyl-acyl-carrierprotein- ⇌ H2O + (2E)-Hexadecenoyl-[acp]  (cytosol)
   Genes: AP028031_1_2394 or AP028031_1_379

19. Hexadecanoyl-[acyl-carrier protein]:malonyl-CoA C-acyltransferase(decarboxylating, oxoacyl- and enoyl-reducing) (rxn05328_c0), EC 1.3.1.9
   H+ + NADH + (2E)-Hexadecenoyl-[acp] → NAD + hexadecanoyl-acp  (cytosol)
   Genes: AP028031_1_1612 or AP028031_1_379

20. Hexadecanoyl-[acyl-carrier protein:malonyl-CoA C-acyltransferase(decarboxylating, oxoacyl- and enoyl-reducing and thioester-hydrolysing) (rxn05354_c0), EC 2.3.1.85, 2.3.1.86
   H+ + NADPH + (2E)-Hexadecenoyl-[acp] → NADP + hexadecanoyl-acp  (cytosol)
   Genes: AP028031_1_379

21. trans hexadecenoyl-[acp] reductase (rxn08392_c0), EC 1.3.1.9
   H+ + NADH + (2E)-Hexadecenoyl-[acp] → NAD + Palmitoyl-ACP  (cytosol)
   Genes: AP028031_1_1612

22. (3R)-3-Hydroxybutanoyl-[acyl-carrier-protein] hydro-lyase (rxn05334_c0), EC 2.3.1.85, 2.3.1.86
   (R)-3-Hydroxyoctanoyl-[acyl-carrier protein] → H2O + (2E)-Octenoyl-[acp]  (cytosol)
   Genes: AP028031_1_2394 or AP028031_1_379

23. Octanoyl-[acyl-carrier protein]:malonyl-CoA C-acyltransferase(decarboxylating, oxoacyl- and enoyl-reducing) (rxn05325_c0), EC 1.3.1.9
   H+ + NADH + (2E)-Octenoyl-[acp] → NAD + Octanoyl-ACP  (cytosol)
   Genes: AP028031_1_1612 or AP028031_1_379

24. Octanoyl-[acyl-carrier protein]:malonyl-[acyl-carrier-protein] C-acyltransferase (decarboxylating) (rxn05343_c0), EC 2.3.1.179, 2.3.1.41
   H+ + Octanoyl-ACP + Malonyl-acyl-carrierprotein- → CO2 + 3-oxodecanoyl-acp + ACP  (cytosol)
   Genes: AP028031_1_2393 or AP028031_1_2394 or AP028031_1_379 or AP028031_1_973

25. (3R)-3-Hydroxydecanoyl-[acyl-carrier-protein]:NADP+ oxidoreductase (rxn05338_c0), EC 1.1.1.100
   H+ + NADPH + 3-oxodecanoyl-acp → NADP + (R)-3-Hydroxydecanoyl-[acyl-carrier protein]  (cytosol)
   Genes: AP028031_1_2394 or AP028031_1_379

26. (3R)-3-Hydroxybutanoyl-[acyl-carrier-protein] hydro-lyase (rxn05333_c0), EC 2.3.1.85, 2.3.1.86
   (R)-3-Hydroxydecanoyl-[acyl-carrier protein] ⇌ H2O + (2E)-Decenoyl-[acp]  (cytosol)
   Genes: AP028031_1_2394 or AP028031_1_379

27. Decanoyl-[acyl-carrier protein]:malonyl-CoA C-acyltransferase(decarboxylating, oxoacyl- and enoyl-reducing) (rxn05327_c0), EC 1.3.1.9
   H+ + NADH + (2E)-Decenoyl-[acp] → NAD + Decanoyl-ACP  (cytosol)
   Genes: AP028031_1_1612 or AP028031_1_379

28. Decanoyl-[acyl-carrier protein]:malonyl-[acyl-carrier-protein] C-acyltransferase (decarboxylating) (rxn05348_c0), EC 2.3.1.179, 2.3.1.41
   H+ + Decanoyl-ACP + Malonyl-acyl-carrierprotein- → CO2 + 3-oxododecanoyl-acp + ACP  (cytosol)
   Genes: AP028031_1_2393 or AP028031_1_2394 or AP028031_1_379 or AP028031_1_973

29. (3R)-3-Hydroxydodecanoyl-[acyl-carrier-protein]:NADP+ oxidoreductase (rxn05340_c0), EC 1.1.1.100
   NADP + D-3-Hydroxydodecanoyl-[acp] ⇌ H+ + NADPH + 3-oxododecanoyl-acp  (cytosol)
   Genes: AP028031_1_2394 or AP028031_1_379

30. fatty-acyl-ACP hydrolase (rxn08433_c0), EC 3.1.2.14
   H2O + Decanoyl-ACP → H+ + ACP + Decanoate  (cytosol)

31. Decanoyl-[acyl-carrier protein]:malonyl-CoA C-acyltransferase(decarboxylating, oxoacyl- and enoyl-reducing and thioester-hydrolysing) (rxn05356_c0), EC 2.3.1.85, 2.3.1.86
   H+ + NADPH + (2E)-Decenoyl-[acp] → NADP + Decanoyl-ACP  (cytosol)
   Genes: AP028031_1_379

32. fatty-acyl-ACP hydrolase (rxn08438_c0), EC 3.1.2.14
   H2O + Octanoyl-ACP → H+ + ACP + octanoate  (cytosol)

33. Octanoyl-[acyl-carrier protein]:malonyl-CoA C-acyltransferase(decarboxylating, oxoacyl- and enoyl-reducing and thioester-hydrolysing) (rxn05352_c0), EC 2.3.1.85, 2.3.1.86
   H+ + NADPH + (2E)-Octenoyl-[acp] → NADP + Octanoyl-ACP  (cytosol)
   Genes: AP028031_1_379

34. (3R)-3-Hydroxypalmitoyl-[acyl-carrier-protein] hydro-lyase (rxn05335_c0), EC 2.3.1.85, 2.3.1.86
   HMA ⇌ H2O + (2E)-Tetradecenoyl-[acp]  (cytosol)
   Genes: AP028031_1_2394 or AP028031_1_379

35. Tetradecanoyl-[acyl-carrier protein]:malonyl-CoA C-acyltransferase(decarboxylating, oxoacyl- and enoyl-reducing) (rxn05323_c0), EC 1.3.1.9
   H+ + NADH + (2E)-Tetradecenoyl-[acp] → NAD + Myristoyl-ACP  (cytosol)
   Genes: AP028031_1_1612 or AP028031_1_379

36. Tetradecanoyl-[acyl-carrier protein]:malonyl-[acyl-carrier-protein] C-acyltransferase (decarboxylating) (rxn05344_c0), EC 2.3.1.179, 2.3.1.41
   H+ + Myristoyl-ACP + Malonyl-acyl-carrierprotein- → CO2 + 3-oxohexadecanoyl-acp + ACP  (cytosol)
   Genes: AP028031_1_2393 or AP028031_1_2394 or AP028031_1_379 or AP028031_1_973

37. (3R)-3-Hydroxypalmitoyl-[acyl-carrier-protein]:NADP+ oxidoreductase (rxn05336_c0), EC 1.1.1.100
   NADP + R-3-hydroxypalmitoyl-acyl-carrierprotein- ⇌ H+ + NADPH + 3-oxohexadecanoyl-acp  (cytosol)
   Genes: AP028031_1_2394 or AP028031_1_379

38. fatty-acyl-ACP hydrolase (rxn08434_c0), EC 3.1.2.14
   H2O + Myristoyl-ACP → H+ + ACP + Myristic acid  (cytosol)

39. Tetradecanoyl-[acyl-carrier protein]:malonyl-CoA C-acyltransferase(decarboxylating, oxoacyl- and enoyl-reducing and thioester-hydrolysing) (rxn05351_c0), EC 2.3.1.85, 2.3.1.86
   H+ + NADPH + (2E)-Tetradecenoyl-[acp] → NADP + Myristoyl-ACP  (cytosol)
   Genes: AP028031_1_379

40. (3R)-3-Hydroxybutanoyl-[acyl-carrier protein]:NADP+ oxidoreductase (rxn05339_c0), EC 1.1.1.100
   NADP + (R)-3-Hydroxybutanoyl-[acyl-carrier protein] ⇌ H+ + NADPH + Acetoacetyl-ACP  (cytosol)
   Genes: AP028031_1_2394 or AP028031_1_379

41. Acyl-[acyl-carrier-protein]:malonyl-[acyl-carrier-protein] C-acyltransferase (decarboxylating) (rxn05347_c0), EC 2.3.1.179, 2.3.1.41
   H+ + Malonyl-acyl-carrierprotein- + Acetyl-ACP → CO2 + Acetoacetyl-ACP + ACP  (cytosol)
   Genes: AP028031_1_2393 or AP028031_1_2394 or AP028031_1_379 or AP028031_1_973

42. Dodecanoyl-[acyl-carrier protein]: malonyl-CoA C-acyltransferase(decarboxylating, oxoacyl- and enoyl-reducing and thioester-hydrolysing) (rxn05355_c0), EC 2.3.1.85, 2.3.1.86
   H+ + NADPH + (2E)-Dodecenoyl-[acp] → NADP + Dodecanoyl-ACP  (cytosol)
   Genes: AP028031_1_379

43. 4-methyl-3-oxo-hexanoyl-ACP:NADP+ oxidoreductase (rxn05360_c0), EC 1.1.1.100
   H+ + NADPH + 4-methyl-3-oxo-hexanoyl-ACP ⇌ NADP + 4-methyl-3-hydroxy-hexanoyl-ACP  (cytosol)
   Genes: AP028031_1_2394

44. 6-methyl-3-oxo-octanoyl-ACP:NADP+ oxidoreductase (rxn05364_c0), EC 1.1.1.100
   H+ + NADPH + 6-methyl-3-oxo-octanoyl-ACP ⇌ NADP + 6-methyl-3-hydroxy-octanoyl-ACP  (cytosol)
   Genes: AP028031_1_2394

45. 8-methyl-3-oxo-decanoyl-ACP:NADP+ oxidoreductase (rxn05368_c0), EC 1.1.1.100
   H+ + NADPH + 8-methyl-3-oxo-decanoyl-ACP ⇌ NADP + 8-methyl-3-hydroxy-decanoyl-ACP  (cytosol)
   Genes: AP028031_1_2394

46. 10-methyl-3-oxo-dodecanoyl-ACP:NADP+ oxidoreductase (rxn05372_c0), EC 1.1.1.100
   H+ + NADPH + 10-methyl-3-oxo-dodecanoyl-ACP ⇌ NADP + 10-methyl-3-hydroxy-dodecanoyl-ACP  (cytosol)
   Genes: AP028031_1_2394

47. 12-methyl-3-oxo-tetra-decanoyl-ACP:NADP+ oxidoreductase (rxn05376_c0), EC 1.1.1.100
   H+ + NADPH + 12-methyl-3-oxo-tetra-decanoyl-ACP ⇌ NADP + 12-methyl-3-hydroxy-tetra-decanoyl-ACP  (cytosol)
   Genes: AP028031_1_2394

48. 14-methyl-3-oxo-hexa-decanoyl-ACP:NADP+ oxidoreductase (rxn05380_c0), EC 1.1.1.100
   H+ + NADPH + 14-methyl-3-oxo-hexa-decanoyl-ACP ⇌ NADP + 14-methyl-3-hydroxy-hexa-decanoyl-ACP  (cytosol)
   Genes: AP028031_1_2394

49. 5-methyl-3-oxo-hexanoyl-ACP:NADP+ oxidoreductase (rxn05385_c0), EC 1.1.1.100
   H+ + NADPH + 5-methyl-3-oxo-hexanoyl-ACP ⇌ NADP + 5-methyl-3-hydroxy-hexanoyl-ACP  (cytosol)
   Genes: AP028031_1_2394

50. 7-methyl-3-oxo-octanoyl-ACP:NADP+ oxidoreductase (rxn05389_c0), EC 1.1.1.100
   H+ + NADPH + 7-methyl-3-oxo-octanoyl-ACP ⇌ NADP + 7-methyl-3-hydroxy-octanoyl-ACP  (cytosol)
   Genes: AP028031_1_2394

51. 9-methyl-3-oxo-decanoyl-ACP:NADP+ oxidoreductase (rxn05393_c0), EC 1.1.1.100
   H+ + NADPH + 9-methyl-3-oxo-decanoyl-ACP ⇌ NADP + 9-methyl-3-hydroxy-decanoyl-ACP  (cytosol)
   Genes: AP028031_1_2394

52. 11-methyl-3-oxo-dodecanoyl-ACP:NADP+ oxidoreductase (rxn05397_c0), EC 1.1.1.100
   H+ + NADPH + 11-methyl-3-oxo-dodecanoyl-ACP ⇌ NADP + 11-methyl-3-hydroxy-dodecanoyl-ACP  (cytosol)
   Genes: AP028031_1_2394

53. 13-methyl-3-oxo-tetra-decanoyl-ACP:NADP+ oxidoreductase (rxn05401_c0), EC 1.1.1.100
   H+ + NADPH + 13-methyl-3-oxo-tetra-decanoyl-ACP ⇌ NADP + 13-methyl-3-hydroxy-tetra-decanoyl-ACP  (cytosol)
   Genes: AP028031_1_2394

54. 15-methyl-3-oxo-hexa-decanoyl-ACP:NADP+ oxidoreductase (rxn05405_c0), EC 1.1.1.100
   H+ + NADPH + 15-methyl-3-oxo-hexa-decanoyl-ACP ⇌ NADP + 15-methyl-3-hydroxy-hexa-decanoyl-ACP  (cytosol)
   Genes: AP028031_1_2394

55. 4-methyl-3-oxo-pentanoyl-ACP:NADP+ oxidoreductase (rxn05410_c0), EC 1.1.1.100
   H+ + NADPH + 4-methyl-3-oxo-pentanoyl-ACP ⇌ NADP + 4-methyl-3-hydroxy-pentanoyl-ACP  (cytosol)
   Genes: AP028031_1_2394

56. 6-methyl-3-oxo-heptanoyl-ACP:NADP+ oxidoreductase (rxn05414_c0), EC 1.1.1.100
   H+ + NADPH + 6-methyl-3-oxo-heptanoyl-ACP ⇌ NADP + 6-methyl-3-hydroxy-heptanoyl-ACP  (cytosol)
   Genes: AP028031_1_2394

57. 8-methyl-3-oxo-nonanoyl-ACP:NADP+ oxidoreductase (rxn05418_c0), EC 1.1.1.100
   H+ + NADPH + 8-methyl-3-oxo-nonanoyl-ACP ⇌ NADP + 8-methyl-3-hydroxy-nonanoyl-ACP  (cytosol)
   Genes: AP028031_1_2394

58. 10-methyl-3-oxo-undecanoyl-ACP:NADP+ oxidoreductase (rxn05422_c0), EC 1.1.1.100
   H+ + NADPH + 10-methyl-3-oxo-undecanoyl-ACP ⇌ NADP + 10-methyl-3-hydroxy-undecanoyl-ACP  (cytosol)
   Genes: AP028031_1_2394

59. 12-methyl-3-oxo-tridecanoyl-ACP:NADP+ oxidoreductase (rxn05426_c0), EC 1.1.1.100
   H+ + NADPH + 12-methyl-3-oxo-tridecanoyl-ACP ⇌ NADP + 12-methyl-3-hydroxy-tridecanoyl-ACP  (cytosol)
   Genes: AP028031_1_2394

60. 14-methyl-3-oxo-pentadecanoyl-ACP:NADP+ oxidoreductase (rxn05430_c0), EC 1.1.1.100
   H+ + NADPH + 14-methyl-3-oxo-pentadecanoyl-ACP ⇌ NADP + 14-methyl-3-hydroxy-pentadecanoyl-ACP  (cytosol)
   Genes: AP028031_1_2394

61. 3-Hydroxyoctodecanoyl-ACP:NADP+ oxidoreductase (rxn05461_c0), EC 1.1.1.100
   H+ + NADPH + 3-Oxooctodecanoyl-ACP ⇌ NADP + 3-Hydroxyoctodecanoyl-ACP  (cytosol)
   Genes: AP028031_1_2394

62. acyl-[acyl-carrier-protein]:NAD+ oxidoreductase (rxn05994_c0), EC 1.3.1.9
   H+ + NADH + trans-2,3-Dehydroacyl-[acyl-carrier protein] → NAD + Acyl-[acyl-carrier protein]  (cytosol)
   Genes: AP028031_1_1612

63. (3R)-3-Hydroxypalmitoyl-[acyl-carrier protein] hydro-lyase (rxn06698_c0), EC 4.2.1.59
   R-3-hydroxypalmitoyl-acyl-carrierprotein- ⇌ H2O + 2-Hexadecenoyl-[acyl-carrier protein]  (cytosol)

64. rxn07579 (rxn07579_c0), EC 1.3.1.9
   H+ + NADH + (2E)-Octadecenoyl-[acp] → NAD + Stearoyl-[acyl-carrier protein]  (cytosol)
   Genes: AP028031_1_1612

65. RXN-9548 (rxn34724_c0), EC 3.1.2.14
   H2O + Stearoyl-[acyl-carrier protein] → H+ + ACP + ocdca  (cytosol)

66. 3-oxoacyl-[acyl-carrier-protein] reductase (n-C12:1) (rxn07987_c0), EC 1.1.1.100
   H+ + NADPH + 3-oxo-cis-dodec-5-enoyl-[acyl-carrier protein] ⇌ NADP + (R)-3-hydroxy-cis-dodec-5-enoyl-[acyl-carrier protein]  (cytosol)
   Genes: AP028031_1_2394

67. 3-hydroxyacyl-[acyl-carrier-protein] dehydratase (n-C12:1) (rxn07976_c0), EC 4.2.1.59
   (R)-3-hydroxy-cis-dodec-5-enoyl-[acyl-carrier protein] → H2O + trans-3-cis-5-dodecenoyl-[acyl-carrier protein]  (cytosol)

68. enoyl-[acyl-carrier-protein] reductase (NADH) (n-C12:1) (rxn08386_c0), EC 1.3.1.9
   H+ + NADH + trans-3-cis-5-dodecenoyl-[acyl-carrier protein] ⇌ NAD + cis-dodec-5-enoyl-[acyl-carrier protein]  (cytosol)
   Genes: AP028031_1_1612

69. 3-oxoacyl-[acyl-carrier-protein] reductase (n-C14:1) (rxn07989_c0), EC 1.1.1.100
   H+ + NADPH + 3-oxo-cis-myristol-7-eoyl-[acyl-carrier protein] ⇌ NADP + (R)-3-hydroxy-cis-myristol-7-eoyl-[acyl-carrier protein]  (cytosol)
   Genes: AP028031_1_2394

70. 3-hydroxyacyl-[acyl-carrier-protein] dehydratase (n-C14:1) (rxn07977_c0), EC 4.2.1.59
   (R)-3-hydroxy-cis-myristol-7-eoyl-[acyl-carrier protein] → H2O + trans-3-cis-7-myristoleoyl-[acyl-carrier protein]  (cytosol)

71. enoyl-[acyl-carrier-protein] reductase (NADH) (n-C14:1) (rxn08390_c0), EC 1.3.1.9
   H+ + NADH + trans-3-cis-7-myristoleoyl-[acyl-carrier protein] ⇌ NAD + Tetradecenoyl-ACP  (cytosol)
   Genes: AP028031_1_1612

72. 3-oxoacyl-[acyl-carrier-protein] reductase (n-C16:1) (rxn07991_c0), EC 1.1.1.100
   H+ + NADPH + 3-oxo-cis-palm-9-eoyl-[acyl-carrier protein] ⇌ NADP + (R)-3-hydroxy-cis-palm-9-eoyl-[acyl-carrier protein]  (cytosol)
   Genes: AP028031_1_2394

73. 3-hydroxyacyl-[acyl-carrier-protein] dehydratase (n-C16:1) (rxn07978_c0), EC 4.2.1.59
   (R)-3-hydroxy-cis-palm-9-eoyl-[acyl-carrier protein] → H2O + trans-3-cis-9-palmitoleoyl-[acyl-carrier protein]  (cytosol)

74. enoyl-[acyl-carrier-protein] reductase (NADH) (n-C16:1) (rxn08394_c0), EC 1.3.1.9
   H+ + NADH + trans-3-cis-9-palmitoleoyl-[acyl-carrier protein] ⇌ NAD + Hexadecenoyl-ACP  (cytosol)
   Genes: AP028031_1_1612

75. 3-oxoacyl-[acyl-carrier-protein] reductase (n-C18:0) (rxn07992_c0), EC 1.1.1.100
   H+ + NADPH + 3-Oxooctadecanoyl-[acyl-carrier protein] ⇌ NADP + R-3-Hydroxyoctadecanoyl-acyl-carrierprotein-  (cytosol)
   Genes: AP028031_1_2394

76. 3-hydroxyacyl-[acyl-carrier-protein] dehydratase (n-C18:0) (rxn07979_c0), EC 4.2.1.59
   R-3-Hydroxyoctadecanoyl-acyl-carrierprotein- → H2O + trans-octadec-2-enoyl-[acyl-carrier protein]  (cytosol)

77. 3-oxoacyl-[acyl-carrier-protein] reductase (n-C18:1) (rxn07993_c0), EC 1.1.1.100
   H+ + NADPH + 3-oxo-cis-vacc-11-enoyl-[acyl-carrier protein] ⇌ NADP + (R)-3-hydroxy-cis-vacc-11-enoyl-[acyl-carrier protein]  (cytosol)
   Genes: AP028031_1_2394

78. 3-hydroxyacyl-[acyl-carrier-protein] dehydratase (n-C18:1) (rxn07980_c0), EC 4.2.1.59
   (R)-3-hydroxy-cis-vacc-11-enoyl-[acyl-carrier protein] → H2O + trans-3-cis-11-vacceoyl-[acyl-carrier protein]  (cytosol)

79. enoyl-[acyl-carrier-protein] reductase (NADH) (n-C18:1) (rxn08398_c0), EC 1.3.1.9
   H+ + NADH + trans-3-cis-11-vacceoyl-[acyl-carrier protein] ⇌ NAD + Octadecenoyl-ACP  (cytosol)
   Genes: AP028031_1_1612

80. fatty-acyl-ACP hydrolase (rxn09456_c0), EC 3.1.2.14
   H2O + Octadecanoyl-ACP → H+ + ACP + ocdca  (cytosol)